290338.8 (emmamglass/ProbioticsAndWomensHealth): Biotin metabolism
Organism: Citrobacter koseri ATCC BAA-895
7 reactions and 9 genes.
The model file names no subsystems; reactions are grouped by the subsystem or pathway that their identifiers have in BiGG, VMH, KEGG or MetaCyc, so a group may be only a fragment of its pathway.
Gene identifiers with a prefix, such as cko:CKO_04834, appear to be sequence matches in KEGG and can belong to other species.

- O-[S-(6-methoxycarbonylhexanoyl)pantetheine-4'-phosphoryl]-L-serine(1-) residue + H2O ⇌ 7-Hydroxy-7-oxoheptanoyl-[acyl-carrier protein] + Methanol in the cytosol. Pimelyl-[Acyl-Carrier Protein] Methyl Ester Hydrolase (EC 3.1.1.85), encoded by cko:CKO_04834.
- S-Adenosyl-L-methionine + Malonyl-CoA ⇌ Malonyl-CoA methyl ester + S-Adenosyl-homocysteine in the cytosol. S-Adenosyl-L-Methionine:Malonyl-Coa O-Methyltransferase (EC 2.1.1.197), encoded by cko:CKO_02351 or tho:SP60_05695.
- BIOT + ATP → Biotinyl-5-AMP + PPi in the cytosol. Biotin:CoA ligase (AMP-forming) (EC 6.2.1.11, 6.3.4.10, 6.3.4.11), encoded by cko:CKO_03018.
- Apo-[carboxylase] + Biotinyl-5-AMP ⇌ AMP + 2 H+ + Holo-[carboxylase] in the cytosol. Biotinyl-5'-AMP:apo-[carboxylase] ligase (AMP-forming) (EC 6.3.4.10, 6.3.4.11, 6.3.4.15), encoded by cko:CKO_03018.
- Pimeloyl-CoA + L-Alanine + H+ ⇌ 8-Amino-7-oxononanoate + CoA + CO2 in the cytosol. 6-Carboxyhexanoyl-Coa:L-Alanine C-Carboxyhexanoyltransferase (Decarboxylating) (EC 2.3.1.47), encoded by cko:CKO_02352.
- S-Adenosyl-L-methionine + 8-Amino-7-oxononanoate ⇌ S-Adenosyl-4-methylthio-2-oxobutanoate + 7-8-Diaminononanoate in the cytosol. 7,8-diaminonanoate transaminase (EC 2.6.1.62), encoded by cko:CKO_02354.
- 7-8-Diaminononanoate + ATP + CO2 → Dethiobiotin + ADP + Phosphate + 3 H+ in the cytosol. 7,8-Diaminononanoate:carbon-dioxide cyclo-ligase (EC 6.3.3.3), encoded by sgl:SG1466 or cko:CKO_01592 or cko:CKO_02350.

Genes: cko:CKO_04834, cko:CKO_02351, tho:SP60_05695, sgl:SG1466, cko:CKO_01592, cko:CKO_02350, cko:CKO_03018, cko:CKO_02352, cko:CKO_02354